Chlorocyclohexane and chlorobenzene degradation in Salmonella paratyphi C (strain RKS4594)
Subsystem of Path2Models BMID000000141924, a genome-scale metabolic model of Salmonella paratyphi C (strain RKS4594). It holds 9 reactions and 2 genes.
The model assigns no subsystems; reactions are grouped by the KEGG pathway of their KEGG reaction, so a group may be only a fragment of its pathway. Arrows are two-way because the pipeline did not curate directions.

reaction | equation | compartment | EC | gene rule | PMID
MNXR60298_i: 4-carboxymethylenebut-2-en-4-olide lactonohydrolase | H2O + trans-dienelactone <=> H(+) + maleylacetate | intracellular | 3.1.1.45 | SPC_4075 | -
MNXR10798_i: 4-Carboxymethylenebut-2-en-4-olide lactonohydrolase | H2O + 4-carboxylatomethylenebut-2-en-4-olide <=> H(+) + maleylacetate | intracellular | 3.1.1.45 | SPC_4075 | -
MNXR9912_i: Chloroacetic acid halidohydrolase | H(+) + glycolate + Cl(-) <=> chloroacetate + H2O | intracellular | 3.8.1.10, 3.8.1.2, 3.8.1.3, 3.8.1.9 | SPC_0343 | -
MNXR60296_i: 4-carboxymethylenebut-2-en-4-olide lactonohydrolase | H2O + 2,5-dichloro-trans-dienelactone <=> H(+) + 2,5-dichloro-4-oxohex-2-enedioate(2-) | intracellular | 3.1.1.45 | SPC_4075 | -
MNXR16163_i: R05511 | H2O + cis-2-chloro-4-carboxylatomethylenebut-2-en-1,4-olide <=> H(+) + 2-chloromaleylacetate | intracellular | 3.1.1.45 | SPC_4075 | -
MNXR41907_i: Protoanemonin lactonohydrolase | H2O + protoanemonin <=> H(+) + cis-Acetylacrylate | intracellular | 3.1.1.45 | SPC_4075 | -
MNXR61046_i: 2,3,5-trichlorodienelactone lactonohydrolase | H2O + 2,3,5-Trichlorodienelactone <=> H(+) + 2,3,5-trichloromaleylacetic acid | intracellular | 3.1.1.45 | SPC_4075 | -
MNXR6760_i: 2-Chloro-2,5-dihydro-5-oxofuran-2-acetate lyase (decyclizing) | H(+) + 3-chloro-cis,cis-muconate(2-) <=> (2-chloro-5-oxo-2,5-dihydro-2-furyl)acetate | intracellular | 5.5.1.7 | - | -
MNXR15616_i: R04258 | 2 H(+) + 3-chloro-cis,cis-muconate(2-) <=> 4-chlorocatechol + dioxygen | intracellular | 1.13.11.1 | - | -

Genes: SPC_4075, SPC_0343